Oxidative Phosphorylation in an organism or community that the file does not name
Subsystem of zhow (y1zh2/the-GEM-of-Kosakonia), a genome-scale metabolic model of an organism or community that the file does not name. It holds 46 reactions and 86 genes.
The model file names no subsystems; reactions are grouped by the subsystem or pathway that their identifiers have in BiGG, VMH, KEGG or MetaCyc, so a group may be only a fragment of its pathway.

1. ATP synthase (four protons for one ATP) (periplasm) (ATPS4rpp), EC 3.6.3.14
   ADP [cytosol] + 4 H+ [periplasm] + Phosphate [cytosol] <=> ATP [cytosol] + H2O [cytosol] + 3 H+ [cytosol]
   Genes: (orf04278 and orf04279 and orf04280 and orf04281 and orf04282 and orf04283 and orf04284 and orf04285) or (orf04277 and orf04278 and orf04279 and orf04280 and orf04281 and orf04282 and orf04283 and orf04284 and orf04285)

2. Calcium transport via ABC system (CA2abc), EC 3.6.3.8
   ATP [cytosol] + Calcium [extracellular space] + H2O [cytosol] => ADP [cytosol] + Calcium [cytosol] + H+ [cytosol] + Phosphate [cytosol]

3. Cytochrome oxidase bd (ubiquinol-8: 2 protons) (CYTBD)
   2 H+ [cytosol] + 0.5 O2 [cytosol] + Ubiquinol-8 [cytosol] => H2O [cytosol] + 2 H+ [extracellular space] + Ubiquinone-8 [cytosol]
   Genes: orf01962 and orf01963

4. Cytochrome oxidase bd (ubiquinol-8: 2 protons) (periplasm) (CYTBDpp)
   2 H+ [cytosol] + 0.5 O2 [cytosol] + Ubiquinol-8 [cytosol] => H2O [cytosol] + 2 H+ [periplasm] + Ubiquinone-8 [cytosol]
   Genes: orf03034 or (orf02209 and orf02210) or (orf03033 and orf03034) or (orf03032 and orf03033 and orf03034)

5. Cytochrome oxidase bo3 (ubiquinol-8: 4 protons) (periplasm) (CYTBO3_4pp)
   4 H+ [cytosol] + 0.5 O2 [cytosol] + Ubiquinol-8 [cytosol] => H2O [cytosol] + 4 H+ [periplasm] + Ubiquinone-8 [cytosol]
   Genes: orf03296 or (orf03295 and orf03296 and orf03297 and orf03298)

6. Formate dehydrogenase (quinone-8) (periplasm) (FDH4pp)
   Formate [periplasm] + 2 H+ [cytosol] + Ubiquinone-8 [cytosol] => CO2 [periplasm] + H+ [periplasm] + Ubiquinol-8 [cytosol]
   Genes: orf04239 or (orf02297 and orf02298 and orf02300) or (orf02300 and orf04238 and orf04239) or (orf04235 and orf04238 and orf04239)

7. Formate dehydrogenase (quinone-8) (periplasm) (FDH4pp_1), EC 1.2.2.1
   Formate [periplasm] + 2 H+ [cytosol] + Ubiquinone-8 [cytosol] => CO2 [cytosol] + H+ [periplasm] + Ubiquinol-8 [cytosol]
   Genes: (orf02297 and orf02298) or (orf04238 and orf04239)

8. Glycerol-3-phosphate dehydrogenase (ubiquinone-8) (G3PD5)
   Glycerol 3-phosphate + Ubiquinone-8 => Dihydroxyacetone phosphate + Ubiquinol-8  (cytosol)
   Genes: orf00294 or orf01420 or (orf01420 and orf01421 and orf01422)

9. Glucose dehydrogenase (ubiquinone-8 as acceptor) (periplasm) (GLCDpp)
   D-Glucose [periplasm] + H2O [periplasm] + Ubiquinone-8 [cytosol] => D-Gluconate [periplasm] + H+ [periplasm] + Ubiquinol-8 [cytosol]
   Genes: orf02904 or orf02906 or orf03554

10. Hydrogenase (ubiquinone-8: 2 protons) (periplasm) (HYD1pp)
   Hydrogen [cytosol] + 2 H+ [cytosol] + Ubiquinone-8 [cytosol] => 2 H+ [periplasm] + Ubiquinol-8 [cytosol]
   Genes: (orf00867 and orf00868 and orf00869 and orf00870) or (orf00865 and orf00866 and orf00867 and orf00869 and orf00870) or (orf00865 and orf00866 and orf00867 and orf00868 and orf00869 and orf00870)

11. D-lactate dehydrogenase (LDH_D2)
   D-Lactate + Ubiquinone-8 => Pyruvate + Ubiquinol-8  (cytosol)
   Genes: orf01503

12. Pyruvate oxidase (POX)
   H2O + Pyruvate + Ubiquinone-8 => Acetate + CO2 + Ubiquinol-8  (cytosol)
   Genes: orf02870

13. L-Lactate dehydrogenase (ubiquinone) (L_LACD2), EC 1.1.2.3
   L-Lactate + Ubiquinone-8 => Pyruvate + Ubiquinol-8  (cytosol)
   Genes: orf00125

14. NADH dehydrogenase (ubiquinone-8 & 3 protons) (periplasm) (NADH16pp), EC 1.6.5.3
   4 H+ [cytosol] + NADH [cytosol] + Ubiquinone-8 [cytosol] => 3 H+ [periplasm] + NAD+ [cytosol] + Ubiquinol-8 [cytosol]
   Genes: (orf01395 and orf01396 and orf01398 and orf01400 and orf01401 and orf01403 and orf01405 and orf01406) or (orf01394 and orf01395 and orf01396 and orf01397 and orf01398 and orf01400 and orf01401 and orf01402 and orf01403 and orf01404 and orf01405) or (orf01394 and orf01395 and orf01396 and orf01397 and orf01398 and orf01399 and orf01400 and orf01401 and orf01402 and orf01403 and orf01404 and orf01405) or (orf01395 and orf01396 and orf01397 and orf01398 and orf01399 and orf01400 and orf01401 and orf01402 and orf01403 and orf01404 and orf01405 and orf01406) or (orf01394 and orf01395 and orf01396 and orf01397 and orf01398 and orf01399 and orf01400 and orf01401 and orf01402 and orf01403 and orf01404 and orf01405 and orf01406)

15. NADH dehydrogenase (ubiquinone-8 ) (NADH5)
   H+ + NADH + Ubiquinone-8 => NAD+ + Ubiquinol-8  (cytosol)
   Genes: orf02666 or orf02924 or orf03630

16. NADPH Quinone Reductase (Ubiquinone-8) (NADPHQR2)
   H+ + NADPH + Ubiquinone-8 => NADP+ + Ubiquinol-8  (cytosol)
   Genes: orf00606 or orf02924 or orf04009

17. NAD transhydrogenase (NADTRHD), EC 1.6.1.1, 1.6.1.2, 1.6.1.3
   NAD+ + NADPH => NADH + NADP+  (cytosol)
   Genes: orf04174 or (orf02398 and orf02399)

18. Nitrate reductase (Ubiquinol-8) (periplasm) (NO3R1pp)
   2 H+ [cytosol] + Nitrate [cytosol] + Ubiquinol-8 [cytosol] => H2O [cytosol] + 2 H+ [periplasm] + Nitrite [cytosol] + Ubiquinone-8 [cytosol]
   Genes: orf02044 and orf02045 and orf02046 and orf02047

19. Nitrite Reductase (NADH) (NTRIR2x), EC 1.7.1.15, 1.7.1.4
   5 H+ + 3 NADH + Nitrite => 2 H2O + 3 NAD+ + Ammonium  (cytosol)
   Genes: orf02250 or (orf00335 and orf00336) or (orf00335 and orf02250)

20. Polyphosphate kinase (PPK)
   ATP + Phosphate => ADP + Diphosphate  (cytosol)
   Genes: orf01180

21. Polyphosphate kinase (PPK2)
   ATP + Diphosphate => ADP + Inorganic triphosphate  (cytosol)
   Genes: orf01180

22. Quinol monooxygenase (Ubiquinol-8) (QMO2)
   2 O2 + Ubiquinol-8 => 2 H+ + 2 Superoxide anion + Ubiquinone-8  (cytosol)
   Genes: orf00605

23. Succinate dehydrogenase (irreversible) (SUCDi)
   Ubiquinone-8 + Succinate => Fumarate + Ubiquinol-8  (cytosol)
   Genes: (orf03039 and orf03040 and orf03042) or (orf03039 and orf03040 and orf03041 and orf03042)

24. Tetrathionate Dehydrogenase ubiquinone 8  periplasm (TETDHpp3)
   Ubiquinol-8 [cytosol] + Tetrathionate [periplasm] => 2 H+ [periplasm] + Ubiquinone-8 [cytosol] + 2 Thiosulfate [periplasm]

25. Thiosulfate Dehydrogenase Demethylmenaquinol 8  periplasm (TSULDHpp2)
   2-Demethylmenaquinol 8 [cytosol] + 2 H+ [periplasm] + Thiosulfate [periplasm] => 2-Demethylmenaquinone 8 [cytosol] + Hydrogen sulfide [periplasm] + 2 H+ [cytosol] + Sulfite [periplasm]

26. Glycerol-3-phosphate dehydrogenase (demethylmenaquinone-8) (G3PD7), EC 1.1.99.5
   2-Demethylmenaquinone 8 + Glycerol 3-phosphate => 2-Demethylmenaquinol 8 + Dihydroxyacetone phosphate  (cytosol)
   Genes: orf01420 or (orf01420 and orf01421 and orf01422)

27. Dimethyl sulfoxide reductase (Demethylmenaquinol 8) (periplasm) (DMSOR2pp)
   2-Demethylmenaquinol 8 [cytosol] + Dimethyl sulfoxide [periplasm] => 2-Demethylmenaquinone 8 [cytosol] + Dimethyl sulfide [periplasm] + H2O [periplasm]
   Genes: orf02370

28. NADH dehydrogenase (demethylmenaquinone-8 & 3 protons) (periplasm) (NADH18pp), EC 1.6.5.3
   2-Demethylmenaquinone 8 [cytosol] + 4 H+ [cytosol] + NADH [cytosol] => 2-Demethylmenaquinol 8 [cytosol] + 3 H+ [periplasm] + NAD+ [cytosol]
   Genes: (orf01395 and orf01396 and orf01398 and orf01400 and orf01401 and orf01403 and orf01405 and orf01406) or (orf01394 and orf01395 and orf01396 and orf01397 and orf01398 and orf01400 and orf01401 and orf01402 and orf01403 and orf01404 and orf01405) or (orf01394 and orf01395 and orf01396 and orf01397 and orf01398 and orf01399 and orf01400 and orf01401 and orf01402 and orf01403 and orf01404 and orf01405) or (orf01395 and orf01396 and orf01397 and orf01398 and orf01399 and orf01400 and orf01401 and orf01402 and orf01403 and orf01404 and orf01405 and orf01406) or (orf01394 and orf01395 and orf01396 and orf01397 and orf01398 and orf01399 and orf01400 and orf01401 and orf01402 and orf01403 and orf01404 and orf01405 and orf01406)

29. Trimethylamine N-oxide reductase (demethylmenaquinol 8) (periplasm) (TMAOR2pp)
   2-Demethylmenaquinol 8 [cytosol] + H+ [periplasm] + Trimethylamine N-oxide [periplasm] => 2-Demethylmenaquinone 8 [cytosol] + H2O [periplasm] + Trimethylamine [periplasm]

30. NADH dehydrogenase (demethylmenaquinone-8 & 0 protons) (NADH9)
   2-Demethylmenaquinone 8 + H+ + NADH => 2-Demethylmenaquinol 8 + NAD+  (cytosol)
   Genes: orf02666 or orf03630

31. NADPH Quinone Reductase (2-Demethylmenaquinone-8) (NADPHQR4)
   2-Demethylmenaquinone 8 + H+ + NADPH => 2-Demethylmenaquinol 8 + NADP+  (cytosol)
   Genes: orf00606

32. NAD(P) transhydrogenase (periplasm) (THD2pp), EC 1.6.1.1
   2 H+ [periplasm] + NADH [cytosol] + NADP+ [cytosol] => 2 H+ [cytosol] + NAD+ [cytosol] + NADPH [cytosol]
   Genes: orf02398 and orf02399

33. Thioredoxin reductase (NADPH) (TRDR), EC 1.6.4.5, 1.8.1.9
   H+ + NADPH + Oxidized thioredoxin => NADP+ + Reduced thioredoxin  (cytosol)
   Genes: orf01079 or orf03209 or (orf01079 and orf02852) or (orf02852 and orf04148)

34. Cytochrome oxidase bd (menaquinol-8: 2 protons) (periplasm) (CYTBD2pp)
   2 H+ [cytosol] + Menaquinol 8 [cytosol] + 0.5 O2 [cytosol] => H2O [cytosol] + 2 H+ [periplasm] + Menaquinone 8 [cytosol]
   Genes: orf01017 or orf03034

35. Formate Dehydrogenase (menaquinone-8) (periplasm) (FDH5pp)
   Formate [periplasm] + 2 H+ [cytosol] + Menaquinone 8 [cytosol] => CO2 [periplasm] + H+ [periplasm] + Menaquinol 8 [cytosol]
   Genes: orf04239 or (orf02297 and orf02298 and orf02300) or (orf02300 and orf04238 and orf04239) or (orf04235 and orf04238 and orf04239)

36. Dimethyl sulfoxide reductase (Menaquinol 8) (periplasm) (DMSOR1pp)
   Dimethyl sulfoxide [periplasm] + Menaquinol 8 [cytosol] => Dimethyl sulfide [periplasm] + H2O [periplasm] + Menaquinone 8 [cytosol]
   Genes: orf02370 or (orf02369 and orf02370 and orf02371)

37. Formate Dehydrogenase (menaquinone-8) (periplasm) (FDH5pp_1), EC 1.2.2.1
   Formate [periplasm] + 2 H+ [cytosol] + Menaquinone 8 [cytosol] => CO2 [cytosol] + H+ [periplasm] + Menaquinol 8 [cytosol]
   Genes: (orf02297 and orf02298) or (orf04238 and orf04239)

38. Nitrate reductase (Menaquinol-8) (NO3R2)
   2 H+ [cytosol] + Menaquinol 8 [cytosol] + Nitrate [cytosol] => H2O [cytosol] + 2 H+ [extracellular space] + Menaquinone 8 [cytosol] + Nitrite [cytosol]
   Genes: orf02251

39. Glycerol-3-phosphate dehydrogenase (menaquinone-8) (G3PD6)
   Glycerol 3-phosphate + Menaquinone 8 => Dihydroxyacetone phosphate + Menaquinol 8  (cytosol)
   Genes: orf01420 or (orf01420 and orf01421 and orf01422)

40. Nitrate reductase (Menaquinol-8) (periplasm) (NO3R2pp)
   2 H+ [cytosol] + Menaquinol 8 [cytosol] + Nitrate [cytosol] => H2O [cytosol] + 2 H+ [periplasm] + Menaquinone 8 [cytosol] + Nitrite [cytosol]
   Genes: orf02044 and orf02045 and orf02046 and orf02047

41. L-Lactate dehydrogenase (menaquinone) (L_LACD3), EC 1.1.2.3
   L-Lactate + Menaquinone 8 => Menaquinol 8 + Pyruvate  (cytosol)
   Genes: orf00125

42. Quinol monooxygenase (menaquinol 8) (QMO3)
   Menaquinol 8 + 2 O2 => 2 H+ + Menaquinone 8 + 2 Superoxide anion  (cytosol)
   Genes: orf00605

43. NADH dehydrogenase (menaquinone-8 & 0 protons) (NADH10)
   H+ + Menaquinone 8 + NADH => Menaquinol 8 + NAD+  (cytosol)
   Genes: orf02666 or orf03630

44. Trithionate Reductase (TTONR1pp)
   Menaquinol 8 [cytosol] + Trithionate [periplasm] => 4 H+ [cytosol] + Menaquinone 8 [cytosol] + Sulfite [periplasm] + Thiosulfate [periplasm]

45. NADH dehydrogenase (menaquinone-8 & 3 protons) (periplasm) (NADH17pp), EC 1.6.5.3
   4 H+ [cytosol] + Menaquinone 8 [cytosol] + NADH [cytosol] => 3 H+ [periplasm] + Menaquinol 8 [cytosol] + NAD+ [cytosol]
   Genes: (orf01395 and orf01396 and orf01398 and orf01400 and orf01401 and orf01403 and orf01405 and orf01406) or (orf01394 and orf01395 and orf01396 and orf01397 and orf01398 and orf01400 and orf01401 and orf01402 and orf01403 and orf01404 and orf01405) or (orf01394 and orf01395 and orf01396 and orf01397 and orf01398 and orf01399 and orf01400 and orf01401 and orf01402 and orf01403 and orf01404 and orf01405) or (orf01395 and orf01396 and orf01397 and orf01398 and orf01399 and orf01400 and orf01401 and orf01402 and orf01403 and orf01404 and orf01405 and orf01406) or (orf01394 and orf01395 and orf01396 and orf01397 and orf01398 and orf01399 and orf01400 and orf01401 and orf01402 and orf01403 and orf01404 and orf01405 and orf01406)

46. NADPH Quinone Reductase (Menaquinone-8) (NADPHQR3)
   H+ + Menaquinone 8 + NADPH => Menaquinol 8 + NADP+  (cytosol)
   Genes: orf00606 or orf01323